Transport [c, g] in Saccharomyces cerevisiae S288C
Subsystem of Model Exported from COBRA Toolbox (hongzhonglu/yeast_GEM_multi_omics_analysis), a genome-scale metabolic model of Saccharomyces cerevisiae S288C. It holds 15 reactions and 3 genes.

- GDP-alpha-D-mannose (s_0743) + GMP (s_0783) => GDP-alpha-D-mannose (s_0744) + GMP (s_0782) in the cytoplasm. GDP-mannose antiport, encoded by VRG4.
- GDP-alpha-D-mannose (s_0743) <=> GDP-alpha-D-mannose (s_0744) in the cytoplasm. GDP-alpha-D-mannose transport, encoded by VRG4.
- UDP-D-galactose (s_1541) => UDP-D-galactose (s_1542) in the cytoplasm. UDPgalactose transport, encoded by HUT1.
- GDP (s_0740) <=> GDP (s_0739) in the cytoplasm. GDP transport, no gene assigned.
- H+ (s_0794) <=> H+ (s_0797) in the cytoplasm. H+ diffusion, no gene assigned.
- H2O (s_0803) <=> H2O (s_0806) in the cytoplasm. water diffusion, no gene assigned.
- ceramide backbone (s_3721) => ceramide backbone (s_3722) in the cytoplasm. ceramide transport, no gene assigned. pseudo-reaction part of the SLIMEr formalism (PR #112); units in mg/gDWh
- inositol phosphomannosylinositol phosphoceramide backbone (s_0859) => inositol phosphomannosylinositol phosphoceramide backbone (s_3723) in the cytoplasm. inositol phosphomannosylinositol phosphoceramide transport, no gene assigned. pseudo-reaction part of the SLIMEr formalism (PR #112); units in mg/gDWh
- inositol-P-ceramide backbone (s_0892) => inositol-P-ceramide backbone (s_3724) in the cytoplasm. inositol-P-ceramide transport, no gene assigned. pseudo-reaction part of the SLIMEr formalism (PR #112); units in mg/gDWh
- mannosylinositol phosphorylceramide backbone (s_1114) => mannosylinositol phosphorylceramide backbone (s_3725) in the cytoplasm. mannosylinositol phosphorylceramide transport, no gene assigned. pseudo-reaction part of the SLIMEr formalism (PR #112); units in mg/gDWh
- H2O + Ca(2+) + ATP => H+ + phosphate + Ca(2+) + ADP in the cytoplasm. Calcium-transporting ATPase 2 (EC 3.6.3.8) (Golgi Ca(2+)-ATPase), encoded by PMR1. added after new annotation (PR #142)
- phosphate (s_1322) <=> phosphate (s_1325) in the cytoplasm. phosphate transport, no gene assigned.
- UDP (s_1538) <=> UDP (s_1539) in the cytoplasm. UDP transport, no gene assigned. added after Gapfilling (PR #185); unknown transporter
- UMP (s_1545) <=> UMP (s_1546) in the cytoplasm. UMP transport, no gene assigned.
- UDP-N-acetyl-alpha-D-glucosamine (s_1544) <=> UDP-N-acetyl-alpha-D-glucosamine (s_4025) in the cytoplasm. UDP-N-acetyl-alpha-D-glucosamine transport, no gene assigned.